One subsystem of 1261067.4 (emmamglass/bacterialvaginosis_interactions), a genome-scale metabolic model of Gardnerella vaginalis JCP8151A: 7 reactions and 7 genes.
The model file names no subsystems; reactions are grouped by the subsystem or pathway that their identifiers have in BiGG, VMH, KEGG or MetaCyc, so a group may be only a fragment of its pathway.
Gene identifiers with a prefix, such as gvg:HMPREF0421_20695, appear to be sequence matches in KEGG and can belong to other species.

- L-Fuconate => 2-Dehydro-3-deoxy-L-fuconate + H2O in the cytosol. L-Fuconate hydro-lyase (EC 4.2.1.68), encoded by gvg:HMPREF0421_20695.
- L-Fucose + NAD <=> L-Fucono-1,5-lactone + NADH + H+ in the cytosol. L-fucose:NAD+ 1-oxidoreductase (EC 1.1.1.122), encoded by gvg:HMPREF0421_20694.
- D-fructose-1-phosphate <=> D-Glyceraldehyde + Glycerone-phosphate in the cytosol. D-Fructose 1-phosphate D-glyceraldehyde-3-phosphate-lyase (EC 4.1.2.13), encoded by gvg:HMPREF0421_20056.
- L-Fuculose1-phosphate <=> L-Lactaldehyde + Glycerone-phosphate in the cytosol. L-Fuculose-1-Phosphate Lactaldehyde-Lyase (EC 4.1.2.17), encoded by rpne:NCTC8284_00979.
- ATP + D-Fructose <=> ADP + H+ + 6-O-phosphonato-beta-D-fructofuranose in the cytosol. ATP:D-fructose 6-phosphotransferase (EC 2.7.1.1, 2.7.1.4), encoded by gvh:HMPREF9231_0350.
- D-Mannose1-phosphate <=> D-mannose-6-phosphate in the cytosol. D-Mannose 6-phosphate 1,6-phosphomutase (EC 5.4.2.8), encoded by actz:CWT12_07370.
- GTP + D-Mannose1-phosphate => GDP-mannose + PPi in the cytosol. Mannose-1-Phosphate Guanylyltransferase (EC 2.7.7.13), encoded by ful:C4N20_04100.

Subsystem: Fructose and mannose metabolism